One subsystem of AGORA2 Clostridium perfringens D str JGS1721, a genome-scale metabolic model of Clostridium perfringens D str JGS1721, version 2.01: 7 reactions and 13 genes.

reaction | equation | compartment | EC | gene rule | PMID
Aminobutyraldehyde Dehydrogenase | 4-Aminobutanal + H2O + NAD+ -> 4-Aminobutanoate + 2 H+ + NADH | cytosol | 1.2.1.-, 1.2.1.19, 1.2.1.3 | (CJD_RS08235 or I6G60_RS03575 [WP_003475090.1]) or (CJD_RS16180 or WP_003476319.1) | -
4-Aminobutyraldehyde:nad[c]+ oxidoreductase | 4-Aminobutanal + H2O + NADP+ <-> 4-Aminobutanoate + 2 H+ + NADPH | cytosol | 1.2.1.3 | CJD_RS08235 or I6G60_RS03575 [WP_003475090.1] | -
Aspartate 1-Decarboxylase | L-aspartate + H+ -> beta-alanine + CO2 | cytosol | 4.1.1.11, 4.1.1.15 | (CJD_RS00775 or I6G60_RS05045 [WP_003455061.1]) or (WP_003474501.1 or CJD_RS06160) | -
N-(D-1-carboxyethyl)-beta-alanine:NAD+ oxidoreductase(beta-alanine-forming) | beta-Alanopine + H2O + NAD+ <-> beta-alanine + H+ + NADH + Pyruvate | cytosol | - | CJD_RS07700 | -
N-Acetyl-beta-alanine amidohydrolase | H2O + N-Acetyl-beta-alanine <-> Acetate + beta-alanine | cytosol | - | CJD_RS00175 or WP_003473378.1 | -
beta-Alanyl-CoA cmmonia-lyase | beta-Alanyl-CoA <-> H+ + Ammonium + acryloyl-CoA(4-) | cytosol | - | CJD_RS01210 or WP_004460058.1 | -
Beta-Aminopropion Aldehyde:NAD+ Oxidoreductase | beta-Aminopropion aldehyde + H2O + NAD+ -> beta-alanine + 2 H+ + NADH | cytosol | - | I6G60_RS03575 [WP_003475090.1] or CJD_RS08235 | -

Genes: CJD_RS08235, I6G60_RS03575, CJD_RS16180, WP_003476319.1, CJD_RS00775, I6G60_RS05045, WP_003474501.1, CJD_RS06160, CJD_RS01210, WP_004460058.1, CJD_RS07700, CJD_RS00175, WP_003473378.1

Subsystem: Beta-alanine metabolism